A KEGG organism pathway
Organism: Neomoorella thermoacetica DSM 2955 (Prokaryotes > Bacteria > Clostridia > Neomoorella) (part 1 of 2)
Genes are placed on KEGG's reference pathway by orthology. The organism may not use every step.

[Reaction sequence 1]
(1) CO2 <=> CO. CO + H2O + 2 Oxidized ferredoxin <=> CO2 + 2 Reduced ferredoxin + 2 H+ (R07157, EC 1.2.7.4). Catalysed by anaerobic carbon-monoxide dehydrogenase iron sulfur subunit: cooF (MOTHA_c13600); anaerobic carbon-monoxide dehydrogenase catalytic subunit: MOTHA_c12660, cooS1 (MOTHA_c20910).
(2) From the substrate of step 1: CO2 <=> Formate. Formate + NADP+ <=> CO2 + NADPH + H+ (R00134, EC 1.17.1.10). Catalysed by formate dehydrogenase (NADP+) alpha subunit: fdhF3 (MOTHA_c24590); formate dehydrogenase (NADP+) beta subunit: sfrB2 (MOTHA_c24610). Alternatively: CO2 + Hydrogen <=> Formate (R12754, EC 1.17.98.5). Catalysed by formate dehydrogenase (hydrogenase) / hydrogen-dependent carbon dioxide reductase: fdhF1 (MOTHA_c23250), fdhF2 (MOTHA_c23260); iron hydrogenase HydA2: hndD2 (MOTHA_c19970).
(3) Formate + Tetrahydrofolate <=> 10-Formyltetrahydrofolate. Tetrahydrofolate + Formate + ATP <=> ADP + Orthophosphate + 10-Formyltetrahydrofolate (R00943, EC 6.3.4.3). Catalysed by formate--tetrahydrofolate ligase: fhs (MOTHA_c01150).
(4) 10-Formyltetrahydrofolate <=> 5,10-Methenyltetrahydrofolate. 5,10-Methenyltetrahydrofolate + H2O <=> 10-Formyltetrahydrofolate + H+ (R01655, EC 3.5.4.9). Catalysed by methylenetetrahydrofolate dehydrogenase (NADP+) / methenyltetrahydrofolate cyclohydrolase: folD (MOTHA_c15920).
(5) 5,10-Methenyltetrahydrofolate <=> 5,10-Methylenetetrahydrofolate. 5,10-Methylenetetrahydrofolate + NADP+ <=> 5,10-Methenyltetrahydrofolate + NADPH (R01220, EC 1.5.1.5). Catalysed by methylenetetrahydrofolate dehydrogenase (NADP+) / methenyltetrahydrofolate cyclohydrolase: folD.
(6) 5,10-Methylenetetrahydrofolate <=> 5-Methyltetrahydrofolate. 5-Methyltetrahydrofolate + NAD+ <=> 5,10-Methylenetetrahydrofolate + NADH + H+ (R07168, EC 1.5.1.54). Catalysed by methylenetetrahydrofolate reductase (NADH): yitJ (MOTHA_c12540).
(7) CO + 5-Methyltetrahydrofolate <=> Tetrahydrofolate + Acetyl-CoA. 5-Methyltetrahydrofolate + Co(I) corrinoid protein + H+ <=> Methyl-Co(III) corrinoid protein + Tetrahydrofolate (R02289, EC 2.1.1.258). Catalysed by 5-methyltetrahydrofolate corrinoid/iron sulfur protein methyltransferase: acsE2 (MOTHA_c12600). Then: Acetyl-CoA + Co(I) corrinoid protein + H+ <=> CO + Methyl-Co(III) corrinoid protein + CoA (R08433, EC 2.3.1.169). Catalysed by acetyl-CoA synthase: MOTHA_c12650. Alternatively: Tetrahydrofolate + Acetyl-CoA <=> 5-Methyltetrahydrofolate + CoA + CO (R10243, EC 2.1.1.258, 2.3.1.169). Catalysed by acetyl-CoA decarbonylase/synthase, CODH/ACS complex subunit delta: acsD (MOTHA_c12610); acetyl-CoA decarbonylase/synthase, CODH/ACS complex subunit gamma: acsC1 (MOTHA_c12640); acetyl-CoA synthase: MOTHA_c12650; 5-methyltetrahydrofolate corrinoid/iron sulfur protein methyltransferase: acsE2.

[Reaction sequence 2]
(1) D-Fructose 6-phosphate + D-Glyceraldehyde 3-phosphate <=> D-Erythrose 4-phosphate + D-Xylulose 5-phosphate (R01067, EC 2.2.1.1). Catalysed by transketolase: tkt (MOTHA_c02480), dxs1 (MOTHA_c02490).
(2) D-Erythrose 4-phosphate + D-Fructose 6-phosphate <=> Sedoheptulose 7-phosphate + D-Glyceraldehyde 3-phosphate. Sedoheptulose 7-phosphate + D-Glyceraldehyde 3-phosphate <=> D-Erythrose 4-phosphate + D-Fructose 6-phosphate (R08575, EC 2.2.1.2). Catalysed by transaldolase: tal (MOTHA_c25540).
(3) Sedoheptulose 7-phosphate + D-Glyceraldehyde 3-phosphate <=> D-Ribose 5-phosphate + D-Xylulose 5-phosphate (R01641, EC 2.2.1.1). Catalysed by transketolase: tkt, dxs1.
(4) D-Xylulose 5-phosphate <=> D-Ribulose 5-phosphate. D-Ribulose 5-phosphate <=> D-Xylulose 5-phosphate (R01529, EC 5.1.3.1). Catalysed by ribulose-phosphate 3-epimerase: rpe (MOTHA_c09560).
(5) D-Ribulose 5-phosphate <=> D-Ribose 5-phosphate. D-Ribose 5-phosphate <=> D-Ribulose 5-phosphate (R01056, EC 5.3.1.6). Catalysed by ribose 5-phosphate isomerase B: ywlF (MOTHA_c25430).

[Reaction sequence 3]
(1) Acetyl-CoA <=> Acetyl phosphate. Acetyl-CoA + Orthophosphate <=> CoA + Acetyl phosphate (R00230, EC 2.3.1.8). Catalysed by putative phosphotransacetylase: pduL1 (MOTHA_c09040), pduL2 (MOTHA_c12430).
(2) Acetyl phosphate <=> Acetate. ATP + Acetate <=> ADP + Acetyl phosphate (R00315, EC 2.7.2.1). Catalysed by acetate kinase: ackA (MOTHA_c09850).

[Reaction sequence 4 (genes listed for only part of it)]
(1) beta-D-Glucose 6-phosphate <=> D-Glucono-1,5-lactone 6-phosphate. beta-D-Glucose 6-phosphate + NADP+ <=> D-Glucono-1,5-lactone 6-phosphate + NADPH + H+ (R02736, EC 1.1.1.363, 1.1.1.49). Catalysed by glucose-6-phosphate 1-dehydrogenase: zwf (MOTHA_c24450). Alternatively: beta-D-Glucose 6-phosphate + NAD+ <=> D-Glucono-1,5-lactone 6-phosphate + NADH + H+ (R10907, EC 1.1.1.363). Catalysed by glucose-6-phosphate 1-dehydrogenase: zwf.
(2) D-Glucono-1,5-lactone 6-phosphate <=> 6-Phospho-D-gluconate. Reaction R02035. No gene is listed for this step.
(3) 6-Phospho-D-gluconate <=> D-Ribulose 5-phosphate. 6-Phospho-D-gluconate + NADP+ <=> D-Ribulose 5-phosphate + CO2 + NADPH + H+ (R01528, EC 1.1.1.44). Catalysed by 6-phosphogluconate dehydrogenase: gntZ (MOTHA_c13500). Alternatively: 6-Phospho-D-gluconate + NAD+ <=> D-Ribulose 5-phosphate + CO2 + NADH + H+ (R10221, EC 1.1.1.343). Catalysed by 6-phosphogluconate dehydrogenase: gntZ.
(4) D-Ribulose 5-phosphate <=> D-Xylulose 5-phosphate. Reaction R01529 (rpe), as in step 4 of reaction sequence 2.
(5) From the product of step 3: D-Ribulose 5-phosphate <=> D-Ribose 5-phosphate. Reaction R01056 (ywlF), as in step 5 of reaction sequence 2.
(6) D-Ribose 5-phosphate + D-Xylulose 5-phosphate <=> Sedoheptulose 7-phosphate + D-Glyceraldehyde 3-phosphate. Reaction R01641 (tkt, dxs1), as in step 3 of reaction sequence 2.
(7) Sedoheptulose 7-phosphate + D-Glyceraldehyde 3-phosphate <=> D-Erythrose 4-phosphate + D-Fructose 6-phosphate. Reaction R08575 (tal), as in step 2 of reaction sequence 2.
(8) D-Erythrose 4-phosphate + D-Xylulose 5-phosphate <=> D-Fructose 6-phosphate + D-Glyceraldehyde 3-phosphate. Reaction R01067 (tkt, dxs1), as in step 1 of reaction sequence 2.
(9) D-Fructose 6-phosphate <=> alpha-D-Glucose 6-phosphate. alpha-D-Glucose 6-phosphate <=> D-Fructose 6-phosphate (R13199, EC 5.3.1.9). Catalysed by glucose-6-phosphate isomerase, archaeal: pgiA (MOTHA_c05380); glucose/mannose-6-phosphate isomerase: MOTHA_c06490.
(10) alpha-D-Glucose 6-phosphate <=> beta-D-Glucose 6-phosphate (R02739, EC 5.3.1.9). Catalysed by glucose-6-phosphate isomerase, archaeal: pgiA; glucose/mannose-6-phosphate isomerase: MOTHA_c06490.

[Reaction sequence 5 (genes listed for only part of it)]
(1) CO2 + D-Ribulose 1,5-bisphosphate <=> 3-Phospho-D-glycerate. Reaction R00024. No gene is listed for this step.
(2) 3-Phospho-D-glycerate <=> 3-Phospho-D-glyceroyl phosphate. ATP + 3-Phospho-D-glycerate <=> ADP + 3-Phospho-D-glyceroyl phosphate (R01512, EC 2.7.2.3). Catalysed by phosphoglycerate kinase: pgk (MOTHA_c02760).
(3) 3-Phospho-D-glyceroyl phosphate <=> D-Glyceraldehyde 3-phosphate. D-Glyceraldehyde 3-phosphate + Orthophosphate + NAD+ <=> 3-Phospho-D-glyceroyl phosphate + NADH + H+ (R01061, EC 1.2.1.12). Catalysed by glyceraldehyde 3-phosphate dehydrogenase (phosphorylating): gap (MOTHA_c02750).
(4) D-Glyceraldehyde 3-phosphate <=> Glycerone phosphate (R01015, EC 5.3.1.1). Catalysed by triosephosphate isomerase (TIM): tpiA (MOTHA_c02770).
(5) D-Glyceraldehyde 3-phosphate + Glycerone phosphate <=> D-Fructose 1,6-bisphosphate. D-Fructose 1,6-bisphosphate <=> Glycerone phosphate + D-Glyceraldehyde 3-phosphate (R01068, EC 4.1.2.13). Catalysed by fructose 1,6-bisphosphate aldolase/phosphatase: MOTHA_c24070; fructose-bisphosphate aldolase, class II: fba (MOTHA_c25560).
(6) D-Fructose 1,6-bisphosphate <=> D-Fructose 6-phosphate. D-Fructose 1,6-bisphosphate + H2O <=> D-Fructose 6-phosphate + Orthophosphate (R00762, EC 3.1.3.11). Catalysed by fructose 1,6-bisphosphate aldolase/phosphatase: MOTHA_c24070.
(7) D-Fructose 6-phosphate + D-Glyceraldehyde 3-phosphate <=> D-Erythrose 4-phosphate + D-Xylulose 5-phosphate. Reaction R01067 (tkt, dxs1), as in step 1 of reaction sequence 2.
(8) D-Erythrose 4-phosphate + Glycerone phosphate <=> Sedoheptulose 1,7-bisphosphate. Sedoheptulose 1,7-bisphosphate <=> Glycerone phosphate + D-Erythrose 4-phosphate (R01829, EC 4.1.2.13). Catalysed by fructose-bisphosphate aldolase, class II: fba.
(9) From the product of step 7: D-Erythrose 4-phosphate + D-Fructose 6-phosphate <=> Sedoheptulose 7-phosphate + D-Glyceraldehyde 3-phosphate. Reaction R08575 (tal), as in step 2 of reaction sequence 2.
(10) From the product of step 8: Sedoheptulose 1,7-bisphosphate <=> Sedoheptulose 7-phosphate. Reaction R01845. No gene is listed for this step.
(11) Sedoheptulose 7-phosphate + D-Glyceraldehyde 3-phosphate <=> D-Ribose 5-phosphate + D-Xylulose 5-phosphate. Reaction R01641 (tkt, dxs1), as in step 3 of reaction sequence 2.
(12) D-Ribose 5-phosphate <=> D-Ribulose 5-phosphate. Reaction R01056 (ywlF), as in step 5 of reaction sequence 2.
(13) From the product of step 11: D-Xylulose 5-phosphate <=> D-Ribulose 5-phosphate. Reaction R01529 (rpe), as in step 4 of reaction sequence 2.
(14) D-Ribulose 5-phosphate <=> D-Ribulose 1,5-bisphosphate. Reaction R01523. No gene is listed for this step.

[Reaction sequence 6 (genes listed for only part of it)]
(1) Methylamine <=> 2-(Methylthio)ethanesulfonate. Reaction R09998. No gene is listed for this step.
(2) New starting compound: Dimethylamine <=> 2-(Methylthio)ethanesulfonate. Dimethylamine + Coenzyme M <=> 2-(Methylthio)ethanesulfonate + Methylamine (R09999, EC 2.1.1.247, 2.1.1.249). Catalysed by dimethylamine corrinoid protein: metH4 (MOTHA_c13810).
(3) New starting compound: Trimethylamine <=> 2-(Methylthio)ethanesulfonate. Reaction R09124. No gene is listed for this step.
(4) 2-(Methylthio)ethanesulfonate + Coenzyme B <=> Methane + Coenzyme M 7-mercaptoheptanoylthreonine-phosphate heterodisulfide. Reaction R04541. No gene is listed for this step.
(5) Coenzyme M 7-mercaptoheptanoylthreonine-phosphate heterodisulfide <=> Coenzyme B. Coenzyme B + Coenzyme M + 2 Oxidized ferredoxin <=> Coenzyme M 7-mercaptoheptanoylthreonine-phosphate heterodisulfide + 2 Reduced ferredoxin + 2 H+ (R11931, EC 1.8.7.3). Catalysed by heterodisulfide reductase subunit A2: rsxB1 (MOTHA_c04660), ndhI3 (MOTHA_c08510), sfrB1 (MOTHA_c12570), mnmC2 (MOTHA_c15280); heterodisulfide reductase subunit B2: MOTHA_c04650, lutA2 (MOTHA_c08490), MOTHA_c12580; heterodisulfide reductase subunit C2: glpC1 (MOTHA_c04640), MOTHA_c08480, MOTHA_c12590. Alternatively: Coenzyme B + Coenzyme M + 2 Coenzyme F420 + 2 Reduced ferredoxin + 2 H+ <=> Coenzyme M 7-mercaptoheptanoylthreonine-phosphate heterodisulfide + 2 Reduced coenzyme F420 + 2 Oxidized ferredoxin (R11928, EC 1.8.98.4). Catalysed by heterodisulfide reductase subunit A2: rsxB1, ndhI3, sfrB1, mnmC2; heterodisulfide reductase subunit B2: MOTHA_c04650, lutA2, MOTHA_c12580; heterodisulfide reductase subunit C2: glpC1, MOTHA_c08480, MOTHA_c12590. Alternatively: Coenzyme B + Coenzyme M + 2 Reduced ferredoxin + 2 H+ <=> Coenzyme M 7-mercaptoheptanoylthreonine-phosphate heterodisulfide + 2 Oxidized ferredoxin + 2 Hydrogen (R11943, EC 1.8.98.5). Catalysed by heterodisulfide reductase subunit A2: rsxB1, ndhI3, sfrB1, mnmC2; heterodisulfide reductase subunit B2: MOTHA_c04650, lutA2, MOTHA_c12580; heterodisulfide reductase subunit C2: glpC1, MOTHA_c08480, MOTHA_c12590; F420-non-reducing hydrogenase iron-sulfur subunit: MOTHA_c04670, MOTHA_c08520, MOTHA_c12560. Alternatively: Coenzyme B + Coenzyme M + 2 Reduced ferredoxin + 2 CO2 + 2 H+ <=> Coenzyme M 7-mercaptoheptanoylthreonine-phosphate heterodisulfide + 2 Oxidized ferredoxin + 2 Formate (R11944, EC 1.8.98.6). Catalysed by heterodisulfide reductase subunit A2: rsxB1, ndhI3, sfrB1, mnmC2; heterodisulfide reductase subunit B2: MOTHA_c04650, lutA2, MOTHA_c12580; heterodisulfide reductase subunit C2: glpC1, MOTHA_c08480, MOTHA_c12590; F420-non-reducing hydrogenase iron-sulfur subunit: MOTHA_c04670, MOTHA_c08520, MOTHA_c12560.

[Reaction sequence 7 (genes listed for only part of it)]
(1) Acetyl-CoA <=> Pyruvate. 2 Reduced ferredoxin + Acetyl-CoA + CO2 + 2 H+ <=> 2 Oxidized ferredoxin + Pyruvate + CoA (R01196, EC 1.2.7.1, 1.2.7.11). Catalysed by pyruvate ferredoxin oxidoreductase alpha subunit: porA1 (MOTHA_c04030), porA2 (MOTHA_c20390); pyruvate ferredoxin oxidoreductase beta subunit: padI (MOTHA_c04040), porB1 (MOTHA_c16730), porB2 (MOTHA_c20380); pyruvate ferredoxin oxidoreductase delta subunit: porD2 (MOTHA_c20400); pyruvate ferredoxin oxidoreductase gamma subunit: padE (MOTHA_c04020), porD1 (MOTHA_c16750), porC2 (MOTHA_c20410); 2-oxoglutarate/2-oxoacid ferredoxin oxidoreductase subunit alpha: padG1 (MOTHA_c00370), korA (MOTHA_c21040); 2-oxoglutarate/2-oxoacid ferredoxin oxidoreductase subunit beta: korB1 (MOTHA_c00380), korB2 (MOTHA_c21050); pyruvate-ferredoxin/flavodoxin oxidoreductase: nifJ (MOTHA_c00680).
(2) Pyruvate <=> Oxaloacetate. Reaction R00344. No gene is listed for this step.
(3) Oxaloacetate <=> (S)-Malate. Reaction R00342. No gene is listed for this step.
(4) (S)-Malate <=> Fumarate. (S)-Malate <=> Fumarate + H2O (R01082, EC 4.2.1.2). Catalysed by fumarate hydratase subunit alpha: ttdA (MOTHA_c24250); fumarate hydratase subunit beta: fumB (MOTHA_c24240).
(5) Fumarate <=> Succinate. Reaction R10660. No gene is listed for this step.
(6) Succinate <=> Succinyl-CoA. ATP + Succinate + CoA <=> ADP + Orthophosphate + Succinyl-CoA (R00405, EC 6.2.1.5). Catalysed by succinyl-CoA synthetase alpha subunit: sucD2 (MOTHA_c04220); succinyl-CoA synthetase beta subunit: sucC (MOTHA_c04200).
(7) Succinyl-CoA <=> 2-Oxoglutarate. 2 Reduced ferredoxin + Succinyl-CoA + CO2 + 2 H+ <=> 2 Oxidized ferredoxin + 2-Oxoglutarate + CoA (R01197, EC 1.2.7.11, 1.2.7.3). Catalysed by 2-oxoglutarate/2-oxoacid ferredoxin oxidoreductase subunit alpha: padG1, korA; 2-oxoglutarate/2-oxoacid ferredoxin oxidoreductase subunit beta: korB1, korB2; 2-oxoglutarate ferredoxin oxidoreductase subunit delta: ndhI1 (MOTHA_c00400), rsxB5 (MOTHA_c21030); 2-oxoglutarate ferredoxin oxidoreductase subunit gamma: MOTHA_c21060.

[Reaction sequence 8 (genes listed for only part of it)]
(1) D-Gluconic acid <=> 2-Dehydro-3-deoxy-D-gluconate. Reaction R01538. No gene is listed for this step.
(2) 2-Dehydro-3-deoxy-D-gluconate <=> 2-Dehydro-3-deoxy-6-phospho-D-gluconate. ATP + 2-Dehydro-3-deoxy-D-gluconate <=> ADP + 2-Dehydro-3-deoxy-6-phospho-D-gluconate (R01541, EC 2.7.1.45). Catalysed by 2-dehydro-3-deoxygluconokinase: kdgK1 (MOTHA_c04440).
(3) 2-Dehydro-3-deoxy-6-phospho-D-gluconate <=> D-Glyceraldehyde 3-phosphate + Pyruvate (R05605, EC 4.1.2.14). Catalysed by 2-dehydro-3-deoxyphosphogluconate aldolase / (4S)-4-hydroxy-2-oxoglutarate aldolase: kdgA (MOTHA_c04450).
(4) D-Glyceraldehyde 3-phosphate <=> 3-Phospho-D-glyceroyl phosphate. Reaction R01061 (gap), as in step 3 of reaction sequence 5.
(5) 3-Phospho-D-glyceroyl phosphate <=> 3-Phospho-D-glycerate. Reaction R01512 (pgk), as in step 2 of reaction sequence 5.

[Reaction sequence 9 (genes listed for only part of it)]
(1) Sulfate <=> Adenylyl sulfate. Reaction R00529. No gene is listed for this step.
(2) Adenylyl sulfate <=> Sulfite. Reaction R08553. No gene is listed for this step.
(3) Sulfite <=> Protein-trisulfide. Protein-trisulfide + NAD+ + 3 H2O <=> Protein dithiol + Sulfite + NADH + H+ (R00861, EC 1.8.1.22). Catalysed by dissimilatory sulfite reductase alpha subunit: dsvA1 (MOTHA_c16830), dsvA2 (MOTHA_c17190); dissimilatory sulfite reductase beta subunit: dsvB1 (MOTHA_c16820), dsvB2 (MOTHA_c17180).
(4) Protein-trisulfide <=> Hydrogen sulfide. Hydrogen sulfide + Protein dithiol + 2 p-Benzoquinone <=> Protein-trisulfide + 2 Hydroquinone (R13227, EC 1.8.5.10). Catalysed by [DsrC]-trisulfide reductase subunit M: MOTHA_c16840; [DsrC]-trisulfide reductase subunit K: MOTHA_c16880; [DsrC]-trisulfide reductase subunit O: ttrB1 (MOTHA_c16860); [DsrC]-trisulfide reductase subunit P: MOTHA_c16850.

[Further reactions]
* Acetyl-CoA <=> Malonyl-CoA. ATP + Acetyl-CoA + HCO3- <=> ADP + Orthophosphate + Malonyl-CoA (R00742, EC 6.4.1.2). Catalysed by acetyl-CoA carboxylase, biotin carboxylase subunit: accC (MOTHA_c16010).
* Acetoacetyl-CoA <=> Acetyl-CoA. 2 Acetyl-CoA <=> CoA + Acetoacetyl-CoA (R00238, EC 2.3.1.9). Catalysed by acetyl-CoA C-acetyltransferase: thlA (MOTHA_c13270).
* 2-Hydroxy-2,4-pentadienoate <=> 4-Hydroxy-2-oxopentanoate. 2-Hydroxy-2,4-pentadienoate + H2O <=> 4-Hydroxy-2-oxopentanoate (R02601, EC 4.2.1.80). Catalysed by 2-keto-4-pentenoate hydratase: tesE (MOTHA_c18740).
* 4-Hydroxy-2-oxopentanoate <=> Pyruvate + Acetaldehyde. Acetaldehyde + Pyruvate <=> 4-Hydroxy-2-oxopentanoate (R00750, EC 4.1.3.39). Catalysed by 4-hydroxy-2-oxovalerate/4-hydroxy-2-oxohexanoate aldolase: MOTHA_c18720.
* Acetaldehyde <=> Acetyl-CoA. Acetaldehyde + CoA + NAD+ <=> Acetyl-CoA + NADH + H+ (R00228, EC 1.2.1.10). Catalysed by acetaldehyde/propanal dehydrogenase: MOTHA_c18730.
* 4-Hydroxy-2-oxohexanoic acid <=> Pyruvate + Propanal. Propanal + Pyruvate <=> 4-Hydroxy-2-oxohexanoic acid (R05298, EC 4.1.3.43). Catalysed by 4-hydroxy-2-oxovalerate/4-hydroxy-2-oxohexanoate aldolase: MOTHA_c18720.
* Propanal <=> Propanoyl-CoA. Propanal + NAD+ + CoA <=> Propanoyl-CoA + NADH + H+ (R09097, EC 1.2.1.87). Catalysed by acetaldehyde/propanal dehydrogenase: MOTHA_c18730.
* Acetyl-CoA <=> Pyruvate. Pyruvate + CoA + Oxidized flavodoxin <=> Acetyl-CoA + CO2 + Reduced flavodoxin (R10866, EC 1.2.8.1). Catalysed by pyruvate-ferredoxin/flavodoxin oxidoreductase: nifJ.
* Pyruvate <=> Phosphoenolpyruvate. ATP + Pyruvate + Orthophosphate <=> AMP + Phosphoenolpyruvate + Diphosphate (R00206, EC 2.7.9.1). Catalysed by pyruvate, orthophosphate dikinase: ppdK (MOTHA_c06460).
* Isocitrate <=> cis-Aconitate. Isocitrate <=> cis-Aconitate + H2O (R01900, EC 4.2.1.3). Catalysed by aconitate hydratase: dmdA1 (MOTHA_c19960).
* cis-Aconitate <=> Citrate. Citrate <=> cis-Aconitate + H2O (R01325, EC 4.2.1.3). Catalysed by aconitate hydratase: dmdA1.
* Oxaloacetate + Acetyl-CoA <=> Citrate. Citrate + CoA <=> Acetyl-CoA + H2O + Oxaloacetate (R00351, EC 2.3.3.1, 2.3.3.5). Catalysed by citrate synthase: citA (MOTHA_c11710).
* 2-Oxoglutarate <=> L-Glutamate. L-Glutamate + NADP+ + H2O <=> 2-Oxoglutarate + Ammonia + NADPH + H+ (R00248, EC 1.4.1.13). Catalysed by glutamate synthase (NADPH) small chain: gltD1 (MOTHA_c15930).
* Glycine <=> L-Serine. 5,10-Methylenetetrahydrofolate + Glycine + H2O <=> Tetrahydrofolate + L-Serine (R00945, EC 2.1.2.1). Catalysed by glycine hydroxymethyltransferase: glyA (MOTHA_c25410).
* Hydroxypyruvate <=> D-Glycerate. D-Glycerate + NAD+ <=> Hydroxypyruvate + NADH + H+ (R01388, EC 1.1.1.26). Catalysed by glyoxylate reductase: MOTHA_c20720.
* D-Glycerate <=> 2-Phospho-D-glycerate. D-Glycerate + ATP <=> 2-Phospho-D-glycerate + ADP (R08572, EC 2.7.1.165). Catalysed by glycerate 2-kinase: garK (MOTHA_c04270).
* 2-Phospho-D-glycerate <=> Phosphoenolpyruvate. 2-Phospho-D-glycerate <=> Phosphoenolpyruvate + H2O (R00658, EC 4.2.1.11). Catalysed by enolase 1/2/3: eno (MOTHA_c02790).
* Phenylacetic acid <=> Phenylacetyl-CoA. ATP + Phenylacetic acid + CoA <=> AMP + Diphosphate + Phenylacetyl-CoA (R02539, EC 6.2.1.30). Catalysed by phenylacetate-CoA ligase: paaK1 (MOTHA_c05430), MOTHA_c09780, paaK2 (MOTHA_c24190).
* CO2 <=> Formylmethanofuran. Formylmethanofuran + 2 Oxidized ferredoxin + H2O <=> Methanofuran + 2 Reduced ferredoxin + CO2 + 2 H+ (R03015, EC 1.2.7.12). Catalysed by formylmethanofuran dehydrogenase subunit E: MOTHA_c15420.
* Acetate <=> Acetyl-CoA. ATP + Acetate + CoA <=> AMP + Diphosphate + Acetyl-CoA (R00235, EC 6.2.1.1). Catalysed by acetyl-CoA synthetase: acsA (MOTHA_c23020).
* Acetyl-CoA <=> 5-Methyl-5,6,7,8-tetrahydromethanopterin. Acetyl-CoA + 5,6,7,8-Tetrahydromethanopterin <=> CoA + 5-Methyl-5,6,7,8-tetrahydromethanopterin + CO (R09096). Catalysed by acetyl-CoA decarbonylase/synthase, CODH/ACS complex subunit delta: acsD; acetyl-CoA decarbonylase/synthase, CODH/ACS complex subunit gamma: acsC1.
* Cadaverine <=> 5-Aminopentanal. Cadaverine + 2-Oxoglutarate <=> 5-Aminopentanal + L-Glutamate (R12214, EC 2.6.1.82). Catalysed by putrescine aminotransferase: patA3 (MOTHA_c18820).

The pathway described above: Microbial metabolism in diverse environments - Neomoorella thermoacetica DSM 2955
KEGG pathway mthz01120
Class: Pathway map
